Arachidonic acid metabolism in Mycobacterium indicus pranii MTCC 9506
Subsystem of Path2Models BMID000000142069, a genome-scale metabolic model of Mycobacterium indicus pranii MTCC 9506. It holds 3 reactions and 2 genes.
The model assigns no subsystems; reactions are grouped by the KEGG pathway of their KEGG reaction, so a group may be only a fragment of its pathway. Arrows are two-way because the pipeline did not curate directions.

- 15(S)-HPETE(1-) + 2 glutathione <=> glutathione disulfide(2-) + H2O + 15(S)-HETE(1-) in the intracellular. Glutathione: 15-HPETE oxidoreductase (EC 1.11.1.9), encoded by MIP_05989.
- 2 glutathione + 5(S)-HPTE <=> glutathione disulfide(2-) + H2O + 5-hydroxy-6E,8Z,11Z,14Z-icosatetraenoate in the intracellular. Glutathione: 5-HPETE oxidoreductase (EC 1.11.1.9), encoded by MIP_05989.
- H(+) + an L-amino acid + leukotriene C4 <=> 5-L-glutamyl amino acid + leukotriene D4 in the intracellular. (5-Glutamyl)-peptide:amino-acid 5-glutamyltransferase (EC 2.3.2.2), encoded by MIP_01099.